Pathway: 2-Oxocarboxylic acid metabolism - Methanosarcina thermophila CHTI-55
KEGG pathway mthe01210
Organism: Methanosarcina thermophila CHTI-55 (Prokaryotes > Archaea > Methanobacteriota > Methanosarcina)
Derived from the reference map by orthology, which does not show that the pathway is active here.
Class: Pathway map

## 2-Oxocarboxylic acid chain extension, 2-oxoglutarate => 2-oxoadipate => 2-oxopimelate => 2-oxosuberate (module M00608, complete in this genome)
Step 1: 2-Oxoglutarate + Acetyl-CoA => (R)-2-Hydroxybutane-1,2,4-tricarboxylate. Acetyl-CoA + H2O + 2-Oxoglutarate <=> (R)-2-Hydroxybutane-1,2,4-tricarboxylate + CoA (R00271, EC 2.3.3.14). Catalysed by methanogen homocitrate synthase: MSTHC_0289.
Step 2: (R)-2-Hydroxybutane-1,2,4-tricarboxylate => (Z)-But-1-ene-1,2,4-tricarboxylate. (R)-2-Hydroxybutane-1,2,4-tricarboxylate <=> (Z)-But-1-ene-1,2,4-tricarboxylate + H2O (R03444, EC 4.2.1.114). Catalysed by methanogen homoaconitase large subunit: MSTHC_0762; methanogen homoaconitase small subunit: MSTHC_0906.
Step 3: (Z)-But-1-ene-1,2,4-tricarboxylate => Homoisocitrate. Homoisocitrate <=> (Z)-But-1-ene-1,2,4-tricarboxylate + H2O (R04371, EC 4.2.1.114). Catalysed by methanogen homoaconitase large subunit: MSTHC_0762; methanogen homoaconitase small subunit: MSTHC_0906.
- Alternative to steps 2-3: (R)-2-Hydroxybutane-1,2,4-tricarboxylate <=> Homoisocitrate (R09720, EC 4.2.1.114). Catalysed by methanogen homoaconitase large subunit: MSTHC_0762; methanogen homoaconitase small subunit: MSTHC_0906.
Step 4: Homoisocitrate => 2-Oxoadipate. Homoisocitrate + NAD+ <=> 2-Oxoadipate + CO2 + NADH + H+ (R01934, EC 1.1.1.87). Catalysed by methanogen homoisocitrate dehydrogenase: MSTHC_0902.
Step 5: 2-Oxoadipate + Acetyl-CoA => (R)-(Homo)2-citrate. 2-Oxoadipate + Acetyl-CoA + H2O <=> (R)-(Homo)2-citrate + CoA (R08331, EC 2.3.3.-). Catalysed by methanogen homocitrate synthase: MSTHC_0289.
Step 6: (R)-(Homo)2-citrate => cis-(Homo)2-aconitate. (R)-(Homo)2-citrate <=> cis-(Homo)2-aconitate + H2O (R10392, EC 4.2.1.114). Catalysed by methanogen homoaconitase large subunit: MSTHC_0762; methanogen homoaconitase small subunit: MSTHC_0906.
Step 7: cis-(Homo)2-aconitate => (-)-threo-Iso(homo)2-citrate. cis-(Homo)2-aconitate + H2O <=> (-)-threo-Iso(homo)2-citrate (R10393, EC 4.2.1.114). Catalysed by methanogen homoaconitase large subunit: MSTHC_0762; methanogen homoaconitase small subunit: MSTHC_0906.
- Alternative to steps 6-7: (R)-(Homo)2-citrate <=> (-)-threo-Iso(homo)2-citrate (R10391, EC 4.2.1.114). Catalysed by methanogen homoaconitase large subunit: MSTHC_0762; methanogen homoaconitase small subunit: MSTHC_0906.
Step 8: (-)-threo-Iso(homo)2-citrate => 2-Oxopimelate. (-)-threo-Iso(homo)2-citrate + NAD+ <=> 2-Oxopimelate + CO2 + NADH + H+ (R08214, EC 1.1.1.-). Catalysed by methanogen homoisocitrate dehydrogenase: MSTHC_0902.
Step 9: 2-Oxopimelate + Acetyl-CoA => (R)-(Homo)3-citrate. 2-Oxopimelate + Acetyl-CoA + H2O <=> (R)-(Homo)3-citrate + CoA (R08332, EC 2.3.3.-). Catalysed by methanogen homocitrate synthase: MSTHC_0289.
Step 10: (R)-(Homo)3-citrate => cis-(Homo)3-aconitate. (R)-(Homo)3-citrate <=> cis-(Homo)3-aconitate + H2O (R10395, EC 4.2.1.114). Catalysed by methanogen homoaconitase large subunit: MSTHC_0762; methanogen homoaconitase small subunit: MSTHC_0906.
Step 11: cis-(Homo)3-aconitate => (-)-threo-Iso(homo)3-citrate. cis-(Homo)3-aconitate + H2O <=> (-)-threo-Iso(homo)3-citrate (R10396, EC 4.2.1.114). Catalysed by methanogen homoaconitase large subunit: MSTHC_0762; methanogen homoaconitase small subunit: MSTHC_0906.
- Alternative to steps 10-11: (R)-(Homo)3-citrate <=> (-)-threo-Iso(homo)3-citrate (R10394, EC 4.2.1.114). Catalysed by methanogen homoaconitase large subunit: MSTHC_0762; methanogen homoaconitase small subunit: MSTHC_0906.
Step 12: (-)-threo-Iso(homo)3-citrate => 2-Oxosuberate. (-)-threo-Iso(homo)3-citrate + NAD+ <=> 2-Oxosuberate + CO2 + NADH + H+ (R08215, EC 1.1.1.-). Catalysed by methanogen homoisocitrate dehydrogenase: MSTHC_0902.

## Valine/isoleucine biosynthesis, pyruvate => valine / 2-oxobutanoate => isoleucine (module M00019, complete in this genome)
Step 1: Pyruvate => (S)-2-Acetolactate. (S)-2-Acetolactate + CO2 <=> 2 Pyruvate (R00226, EC 2.2.1.6). Catalysed by acetolactate synthase I/II/III large subunit: MSTHC_0927, MSTHC_2410; acetolactate synthase I/III small subunit: MSTHC_0926.
Step 2: (S)-2-Acetolactate <=> 3-Hydroxy-3-methyl-2-oxobutanoic acid (R05071, EC 1.1.1.86). Catalysed by ketol-acid reductoisomerase: MSTHC_0925.
Step 3: 3-Hydroxy-3-methyl-2-oxobutanoic acid => (R)-2,3-Dihydroxy-3-methylbutanoate. (R)-2,3-Dihydroxy-3-methylbutanoate + NADP+ <=> 3-Hydroxy-3-methyl-2-oxobutanoic acid + NADPH + H+ (R04440, EC 1.1.1.86). Catalysed by ketol-acid reductoisomerase: MSTHC_0925.
- Alternative to steps 2-3: (S)-2-Acetolactate => (R)-2,3-Dihydroxy-3-methylbutanoate. (R)-2,3-Dihydroxy-3-methylbutanoate + NADP+ <=> (S)-2-Acetolactate + NADPH + H+ (R04439, EC 1.1.1.86). Catalysed by ketol-acid reductoisomerase: MSTHC_0925.
Step 4: (R)-2,3-Dihydroxy-3-methylbutanoate => 3-Methyl-2-oxobutanoic acid. (R)-2,3-Dihydroxy-3-methylbutanoate <=> 3-Methyl-2-oxobutanoic acid + H2O (R04441, EC 4.2.1.9). Catalysed by dihydroxy-acid dehydratase: MSTHC_0714.
Step 5: 3-Methyl-2-oxobutanoic acid <=> L-Valine. L-Valine + 2-Oxoglutarate <=> 3-Methyl-2-oxobutanoic acid + L-Glutamate (R01214, EC 2.6.1.42). Catalysed by branched-chain amino acid aminotransferase: MSTHC_1665.
Step 6: New starting compound: 2-Oxobutanoate => (S)-2-Aceto-2-hydroxybutanoate. Pyruvate + 2-Oxobutanoate <=> (S)-2-Aceto-2-hydroxybutanoate + CO2 (R08648, EC 2.2.1.6). Catalysed by acetolactate synthase I/II/III large subunit: MSTHC_0927, MSTHC_2410; acetolactate synthase I/III small subunit: MSTHC_0926.
Step 7: (S)-2-Aceto-2-hydroxybutanoate <=> (R)-3-Hydroxy-3-methyl-2-oxopentanoate (R05069, EC 1.1.1.86). Catalysed by ketol-acid reductoisomerase: MSTHC_0925.
Step 8: (R)-3-Hydroxy-3-methyl-2-oxopentanoate => (R)-2,3-Dihydroxy-3-methylpentanoate. (R)-2,3-Dihydroxy-3-methylpentanoate + NADP+ <=> (R)-3-Hydroxy-3-methyl-2-oxopentanoate + NADPH + H+ (R05068, EC 1.1.1.86). Catalysed by ketol-acid reductoisomerase: MSTHC_0925.
Step 9: (R)-2,3-Dihydroxy-3-methylpentanoate => (S)-3-Methyl-2-oxopentanoic acid. (R)-2,3-Dihydroxy-3-methylpentanoate <=> (S)-3-Methyl-2-oxopentanoic acid + H2O (R05070, EC 4.2.1.9). Catalysed by dihydroxy-acid dehydratase: MSTHC_0714.
Step 10: (S)-3-Methyl-2-oxopentanoic acid <=> L-Isoleucine. L-Isoleucine + 2-Oxoglutarate <=> (S)-3-Methyl-2-oxopentanoic acid + L-Glutamate (R02199, EC 2.6.1.42). Catalysed by branched-chain amino acid aminotransferase: MSTHC_1665.

## Ornithine biosynthesis, glutamate => ornithine (module M00028, complete in this genome)
Step 1: L-Glutamate => N-Acetyl-L-glutamate. Acetyl-CoA + L-Glutamate <=> CoA + N-Acetyl-L-glutamate (R00259, EC 2.3.1.1). Catalysed by amino-acid N-acetyltransferase: MSTHC_1240, MSTHC_1672; glutamate N-acetyltransferase / amino-acid N-acetyltransferase: MSTHC_2248.
Step 2: N-Acetyl-L-glutamate => N-Acetyl-L-glutamate 5-phosphate. ATP + N-Acetyl-L-glutamate <=> ADP + N-Acetyl-L-glutamate 5-phosphate (R02649, EC 2.7.2.8). Catalysed by acetylglutamate kinase: MSTHC_1629.
Step 3: N-Acetyl-L-glutamate 5-phosphate => N-Acetyl-L-glutamate 5-semialdehyde. N-Acetyl-L-glutamate 5-semialdehyde + Orthophosphate + NADP+ <=> N-Acetyl-L-glutamate 5-phosphate + NADPH + H+ (R03443, EC 1.2.1.38). Catalysed by N-acetyl-gamma-glutamyl-phosphate reductase: MSTHC_2250.
Step 4: N-Acetyl-L-glutamate 5-semialdehyde => N-Acetylornithine. N-Acetylornithine + 2-Oxoglutarate <=> N-Acetyl-L-glutamate 5-semialdehyde + L-Glutamate (R02283, EC 2.6.1.11). Catalysed by acetylornithine/N-succinyldiaminopimelate aminotransferase: MSTHC_1380.
Step 5: N-Acetylornithine => L-Ornithine. N-Acetylornithine + L-Glutamate <=> L-Ornithine + N-Acetyl-L-glutamate (R02282, EC 2.3.1.35). Catalysed by glutamate N-acetyltransferase / amino-acid N-acetyltransferase: MSTHC_2248.

## Citrate cycle, first carbon oxidation, oxaloacetate => 2-oxoglutarate (module M00010, complete in this genome)
Step 1: Oxaloacetate + Acetyl-CoA => Citrate. Citrate + CoA <=> Acetyl-CoA + H2O + Oxaloacetate (R00351, EC 2.3.3.1, 2.3.3.3). Catalysed by citrate synthase: MSTHC_1248; citrate (Re)-synthase: MSTHC_1702.
Step 2: Citrate => Isocitrate. Citrate <=> cis-Aconitate + H2O (R01325, EC 4.2.1.3). Catalysed by aconitate hydratase A / 2-methylisocitrate dehydratase: MSTHC_1249. Then: Isocitrate <=> cis-Aconitate + H2O (R01900, EC 4.2.1.3). Catalysed by aconitate hydratase A / 2-methylisocitrate dehydratase: MSTHC_1249. Alternatively: Citrate <=> Isocitrate (R01324, EC 4.2.1.3). Catalysed by aconitate hydratase A / 2-methylisocitrate dehydratase: MSTHC_1249.
Step 3: Isocitrate => 2-Oxoglutarate. Isocitrate + NAD+ <=> 2-Oxoglutarate + CO2 + NADH + H+ (R00709, EC 1.1.1.41). Catalysed by isocitrate dehydrogenase (NAD+): MSTHC_1701.

## Isoleucine biosynthesis, pyruvate => 2-oxobutanoate (module M00535, complete in this genome)
Step 1: Pyruvate => (R)-2-Methylmalate. Acetyl-CoA + Pyruvate + H2O <=> (R)-2-Methylmalate + CoA (R07399, EC 2.3.3.21). Catalysed by (R)-citramalate synthase: MSTHC_0928.
Step 2: (R)-2-Methylmalate => 2-Methylmaleate. (R)-2-Methylmalate <=> 2-Methylmaleate + H2O (R03896, EC 4.2.1.35). Catalysed by 3-isopropylmalate/(R)-2-methylmalate dehydratase large subunit: MSTHC_2439; 3-isopropylmalate/(R)-2-methylmalate dehydratase small subunit: MSTHC_1301.
Step 3: 2-Methylmaleate => D-erythro-3-Methylmalate. 2-Methylmaleate + H2O <=> D-erythro-3-Methylmalate (R03898, EC 4.2.1.35). Catalysed by 3-isopropylmalate/(R)-2-methylmalate dehydratase large subunit: MSTHC_2439; 3-isopropylmalate/(R)-2-methylmalate dehydratase small subunit: MSTHC_1301.
Step 4: D-erythro-3-Methylmalate => 2-Oxobutanoate. 2-Oxobutanoate + CO2 + NADH + H+ <=> D-erythro-3-Methylmalate + NAD+ (R00994, EC 1.1.1.85). Catalysed by 3-isopropylmalate dehydrogenase: MSTHC_1302.

## Leucine biosynthesis, 2-oxoisovalerate => 2-oxoisocaproate (module M00432, complete in this genome)
Step 1: 3-Methyl-2-oxobutanoic acid + Acetyl-CoA => alpha-Isopropylmalate. alpha-Isopropylmalate + CoA <=> Acetyl-CoA + 3-Methyl-2-oxobutanoic acid + H2O (R01213, EC 2.3.3.13). Catalysed by 2-isopropylmalate synthase: MSTHC_1493.
Step 2: alpha-Isopropylmalate => (2R,3S)-3-Isopropylmalate. alpha-Isopropylmalate <=> 2-Isopropylmaleate + H2O (R03968, EC 4.2.1.33). Catalysed by 3-isopropylmalate/(R)-2-methylmalate dehydratase large subunit: MSTHC_2439; 3-isopropylmalate/(R)-2-methylmalate dehydratase small subunit: MSTHC_1301. Then: (2R,3S)-3-Isopropylmalate <=> 2-Isopropylmaleate + H2O (R04001, EC 4.2.1.33). Catalysed by 3-isopropylmalate/(R)-2-methylmalate dehydratase large subunit: MSTHC_2439; 3-isopropylmalate/(R)-2-methylmalate dehydratase small subunit: MSTHC_1301.
Step 3: (2R,3S)-3-Isopropylmalate => 4-Methyl-2-oxopentanoate. (2R,3S)-3-Isopropylmalate + NAD+ <=> (2S)-2-Isopropyl-3-oxosuccinate + NADH + H+ (R04426, EC 1.1.1.85). Catalysed by 3-isopropylmalate dehydrogenase: MSTHC_1302. Then: 4-Methyl-2-oxopentanoate + CO2 <=> (2S)-2-Isopropyl-3-oxosuccinate (R01652). Non-enzymatic.

## Further reactions
- L-Aspartate => 4-Phospho-L-aspartate. ATP + L-Aspartate <=> ADP + 4-Phospho-L-aspartate (R00480, EC 2.7.2.4). Catalysed by aspartate kinase: MSTHC_1371.
- 4-Phospho-L-aspartate => L-Aspartate 4-semialdehyde. L-Aspartate 4-semialdehyde + Orthophosphate + NADP+ <=> 4-Phospho-L-aspartate + NADPH + H+ (R02291, EC 1.2.1.11). Catalysed by aspartate-semialdehyde dehydrogenase: MSTHC_1133.
- Links 2-Oxoglutarate + L-Phenylalanine and L-Glutamate + Phenylpyruvate. L-Phenylalanine + 2-Oxoglutarate <=> Phenylpyruvate + L-Glutamate (R00694, EC 2.6.1.1). Catalysed by aspartate aminotransferase: MSTHC_0701, MSTHC_2434.
- Links 2-Oxoglutarate + L-Tyrosine and L-Glutamate + 3-(4-Hydroxyphenyl)pyruvate. L-Tyrosine + 2-Oxoglutarate <=> 3-(4-Hydroxyphenyl)pyruvate + L-Glutamate (R00734, EC 2.6.1.1). Catalysed by aspartate aminotransferase: MSTHC_0701, MSTHC_2434.
- 2-Oxoglutarate => Succinyl-CoA. 2 Reduced ferredoxin + Succinyl-CoA + CO2 + 2 H+ <=> 2 Oxidized ferredoxin + 2-Oxoglutarate + CoA (R01197, EC 1.2.7.11, 1.2.7.3). Catalysed by 2-oxoglutarate/2-oxoacid ferredoxin oxidoreductase subunit alpha: MSTHC_0759; 2-oxoglutarate/2-oxoacid ferredoxin oxidoreductase subunit beta: MSTHC_0760.
- Homoisocitrate => Oxaloglutarate. Homoisocitrate + NAD+ <=> Oxaloglutarate + NADH + H+ (R04862, EC 1.1.1.87). Catalysed by methanogen homoisocitrate dehydrogenase: MSTHC_0902.
- Oxaloglutarate => 2-Oxoadipate. Oxaloglutarate <=> 2-Oxoadipate + CO2 (R01936, EC 1.1.1.87). Catalysed by methanogen homoisocitrate dehydrogenase: MSTHC_0902.
- Pyruvate => Acetyl-CoA. 2 Reduced ferredoxin + Acetyl-CoA + CO2 + 2 H+ <=> 2 Oxidized ferredoxin + Pyruvate + CoA (R01196, EC 1.2.7.1, 1.2.7.11). Catalysed by pyruvate ferredoxin oxidoreductase alpha subunit: MSTHC_1443; pyruvate ferredoxin oxidoreductase beta subunit: MSTHC_1444, MSTHC_2509; pyruvate ferredoxin oxidoreductase delta subunit: MSTHC_1442; pyruvate ferredoxin oxidoreductase gamma subunit: MSTHC_1441; 2-oxoglutarate/2-oxoacid ferredoxin oxidoreductase subunit alpha: MSTHC_0759; 2-oxoglutarate/2-oxoacid ferredoxin oxidoreductase subunit beta: MSTHC_0760.
- 3-Methyl-2-oxobutanoic acid => 2-Methylpropanoyl-CoA. 3-Methyl-2-oxobutanoic acid + CoA + 2 Oxidized ferredoxin <=> 2-Methylpropanoyl-CoA + CO2 + 2 Reduced ferredoxin + H+ (R07160, EC 1.2.7.7). Catalysed by 2-oxoisovalerate ferredoxin oxidoreductase alpha subunit: MSTHC_2446; 2-oxoisovalerate ferredoxin oxidoreductase beta subunit: MSTHC_2447; 2-oxoisovalerate ferredoxin oxidoreductase delta subunit: MSTHC_2445.
- 2-Oxobutanoate => Propanoyl-CoA. 2 Oxidized ferredoxin + 2-Oxobutanoate + CoA <=> 2 Reduced ferredoxin + Propanoyl-CoA + CO2 + 2 H+ (R01199, EC 1.2.7.1). Catalysed by pyruvate ferredoxin oxidoreductase alpha subunit: MSTHC_1443; pyruvate ferredoxin oxidoreductase beta subunit: MSTHC_1444, MSTHC_2509; pyruvate ferredoxin oxidoreductase delta subunit: MSTHC_1442; pyruvate ferredoxin oxidoreductase gamma subunit: MSTHC_1441.
- 2-Oxobutanoate <=> (S)-2-Aminobutanoate. (S)-2-Aminobutanoate + 2-Oxoglutarate <=> 2-Oxobutanoate + L-Glutamate (R10991, EC 2.6.1.42). Catalysed by branched-chain amino acid aminotransferase: MSTHC_1665.
- (S)-3-Methyl-2-oxopentanoic acid => (S)-2-Methylbutanoyl-CoA. (S)-3-Methyl-2-oxopentanoic acid + CoA + 2 Oxidized ferredoxin <=> (S)-2-Methylbutanoyl-CoA + CO2 + 2 Reduced ferredoxin + H+ (R08567, EC 1.2.7.7). Catalysed by 2-oxoisovalerate ferredoxin oxidoreductase alpha subunit: MSTHC_2446; 2-oxoisovalerate ferredoxin oxidoreductase beta subunit: MSTHC_2447; 2-oxoisovalerate ferredoxin oxidoreductase delta subunit: MSTHC_2445.
- Oxaloacetate <=> L-Aspartate. L-Aspartate + 2-Oxoglutarate <=> Oxaloacetate + L-Glutamate (R00355, EC 2.6.1.1). Catalysed by aspartate aminotransferase: MSTHC_0701, MSTHC_2434.
- alpha-Isopropylmalate => (2R,3S)-3-Isopropylmalate. (2R,3S)-3-Isopropylmalate <=> alpha-Isopropylmalate (R10170, EC 4.2.1.33). Catalysed by 3-isopropylmalate/(R)-2-methylmalate dehydratase large subunit: MSTHC_2439; 3-isopropylmalate/(R)-2-methylmalate dehydratase small subunit: MSTHC_1301.
- (2R,3S)-3-Isopropylmalate => 4-Methyl-2-oxopentanoate. (2R,3S)-3-Isopropylmalate + NAD+ <=> 4-Methyl-2-oxopentanoate + CO2 + NADH + H+ (R10052, EC 1.1.1.85). Catalysed by 3-isopropylmalate dehydrogenase: MSTHC_1302.
- 4-Methyl-2-oxopentanoate <=> L-Leucine. L-Leucine + 2-Oxoglutarate <=> 4-Methyl-2-oxopentanoate + L-Glutamate (R01090, EC 2.6.1.42). Catalysed by branched-chain amino acid aminotransferase: MSTHC_1665.
- 4-Methyl-2-oxopentanoate => 3-Methylbutanoyl-CoA. 4-Methyl-2-oxopentanoate + CoA + 2 Oxidized ferredoxin <=> 3-Methylbutanoyl-CoA + CO2 + 2 Reduced ferredoxin + H+ (R08566, EC 1.2.7.7). Catalysed by 2-oxoisovalerate ferredoxin oxidoreductase alpha subunit: MSTHC_2446; 2-oxoisovalerate ferredoxin oxidoreductase beta subunit: MSTHC_2447; 2-oxoisovalerate ferredoxin oxidoreductase delta subunit: MSTHC_2445.
- 2-(2'-Methylthio)ethylmalic acid <=> 3-(2'-Methylthio)ethylmalic acid (R08620, EC 4.2.1.170). Catalysed by 3-isopropylmalate/(R)-2-methylmalate dehydratase large subunit: MSTHC_2439.
- Links 2-Oxo-5-methylthiopentanoic acid and Homomethionine. 2-Oxo-5-methylthiopentanoic acid + L-Amino acid <=> Homomethionine + 2-Oxo acid (R08622, EC 2.6.1.-). Catalysed by branched-chain amino acid aminotransferase: MSTHC_1665.
- 2-(3'-Methylthio)propylmalic acid <=> 3-(3'-Methylthio)propylmalic acid (R08624, EC 4.2.1.170). Catalysed by 3-isopropylmalate/(R)-2-methylmalate dehydratase large subunit: MSTHC_2439.
- Links 2-Oxo-6-methylthiohexanoic acid and Dihomomethionine. 2-Oxo-6-methylthiohexanoic acid + L-Amino acid <=> Dihomomethionine + 2-Oxo acid (R08626, EC 2.6.1.-). Catalysed by branched-chain amino acid aminotransferase: MSTHC_1665.
- 2-(4'-Methylthio)butylmalic acid <=> 3-(4'-Methylthio)butylmalic acid (R08628, EC 4.2.1.170). Catalysed by 3-isopropylmalate/(R)-2-methylmalate dehydratase large subunit: MSTHC_2439.
- 2-(5'-Methylthio)pentylmalic acid <=> 3-(5'-Methylthio)pentylmalic acid (R08634, EC 4.2.1.170). Catalysed by 3-isopropylmalate/(R)-2-methylmalate dehydratase large subunit: MSTHC_2439.
- 2-(6'-Methylthio)hexylmalic acid <=> 3-(6'-Methylthio)hexylmalic acid (R08641, EC 4.2.1.170). Catalysed by 3-isopropylmalate/(R)-2-methylmalate dehydratase large subunit: MSTHC_2439.
- 2-(7'-Methylthio)heptylmalic acid <=> 3-(7'-Methylthio)heptylmalic acid (R08645, EC 4.2.1.170). Catalysed by 3-isopropylmalate/(R)-2-methylmalate dehydratase large subunit: MSTHC_2439.

## Modules complete in this genome
- Valine/isoleucine biosynthesis, pyruvate => valine / 2-oxobutanoate => isoleucine (M00019)
- Ornithine biosynthesis, glutamate => ornithine (M00028)
- Citrate cycle, first carbon oxidation, oxaloacetate => 2-oxoglutarate (M00010)
- Isoleucine biosynthesis, pyruvate => 2-oxobutanoate (M00535)
- 2-Oxocarboxylic acid chain extension, 2-oxoglutarate => 2-oxoadipate => 2-oxopimelate => 2-oxosuberate (M00608)
- Leucine biosynthesis, 2-oxoisovalerate => 2-oxoisocaproate (M00432)
- Pyruvate oxidation, pyruvate => acetyl-CoA (M00307)
